Lipids in an organism or community that the file does not name
Subsystem of JX_bin_15_pep (JianfengLiu1/Biohydrogen_GEMs_iMeta), a genome-scale metabolic model of an organism or community that the file does not name. It holds 4 reactions and 3 genes.
The model file names no subsystems; reactions are grouped by the subsystem or pathway that their identifiers have in BiGG, VMH, KEGG or MetaCyc, so a group may be only a fragment of its pathway.

1. Acetyl CoA C acyltransferase  decanoyl CoA (ACACT5r_1), EC 2.3.1.16
   Acetyl-CoA + Decanoyl CoA ⇌ 3-Oxododecanoyl-CoA + Coenzyme A  (cytosol)

2. Acyl CoA dehydrogenase  decanoyl CoA (ACOAD4_1), EC 1.3.99.3
   Decanoyl CoA + Nicotinamide adenine dinucleotide ⇌ Trans-Dec-2-enoyl-CoA + H+ + Nicotinamide adenine dinucleotide - reduced  (cytosol)
   Genes: JX_bin_15_GM001126

3. Acyl-CoA dehydrogenase (hexadecanoyl-CoA) (ACOAD7)
   Nicotinamide adenine dinucleotide + Palmitoyl-CoA (n-C16:0CoA) ⇌ H+ + Trans-Hexadec-2-enoyl-CoA + Nicotinamide adenine dinucleotide - reduced  (cytosol)
   Genes: JX_bin_15_GM001126

4. B-ketoacyl synthetase (n-C14:0) (KAS2), EC 2.3.1.41
   Acetyl-CoA + 17 H+ + 6 Malonyl CoA + 12 Nicotinamide adenine dinucleotide phosphate - reduced → 6 CO2 + 7 Coenzyme A + 5 H2O + 12 Nicotinamide adenine dinucleotide phosphate + Tetradecanoate (n-C14:0)  (cytosol)
   Genes: JX_bin_15_GM000413 and JX_bin_15_GM000414

Genes: JX_bin_15_GM001126, JX_bin_15_GM000413, JX_bin_15_GM000414